Path2Models BMID000000141669: Cysteine and methionine metabolism
Organism: Geobacillus thermoglucosidasius (strain C56-YS93)
44 reactions and 64 genes.
The model assigns no subsystems; reactions are grouped by the KEGG pathway of their KEGG reaction, so a group may be only a fragment of its pathway. Arrows are two-way because the pipeline did not curate directions.

1. ATP:L-aspartate 4-phosphotransferase, EC 2.7.2.4
   ATP + L-aspartate(1-) <=> 4-phosphonato-L-aspartic acid(2-) + ADP  (intracellular)
   Genes: Geoth_0272 or Geoth_0966 or Geoth_2643 or MetaCyc_GHH3_291_MONOMER or MetaCyc_GHH3_1001_MONOMER or MetaCyc_GHH3_2691_MONOMER
   KEGG R00480

2. L-Aspartate-4-semialdehyde:NADP+ oxidoreductase (phosphorylating), EC 1.2.1.11
   H(+) + 4-phosphonato-L-aspartic acid(2-) + NADPH <=> L-aspartate 4-semialdehyde + NADP(+) + phosphate  (intracellular)
   Genes: Geoth_2644 or MetaCyc_GHH3_2692_MONOMER
   KEGG R02291

3. L-Homoserine:NAD+ oxidoreductase, EC 1.1.1.3
   H(+) + NADH(2-) + L-aspartate 4-semialdehyde <=> L-homoserine zwitterion + NAD(+)  (intracellular)
   Genes: Geoth_0599
   KEGG R01773

4. L-homoserine:NADP+ oxidoreductase, EC 1.1.1.3
   H(+) + L-aspartate 4-semialdehyde + NADPH <=> L-homoserine zwitterion + NADP(+)  (intracellular)
   Genes: Geoth_0599 or MetaCyc_GHH3_616_MONOMER
   KEGG R01775

5. Succinyl-CoA:L-homoserine O-succinyltransferase, EC 2.3.1.46
   CoA + O-succinyl-L-homoserinate(1-) <=> L-homoserine zwitterion + succinyl-CoA(5-)  (intracellular)
   Genes: Geoth_2155
   KEGG R01777

6. 3-Mercaptolactate:NAD+ oxidoreductase, EC 1.1.1.27
   H(+) + NADH(2-) + 3-mercaptopyruvate <=> NAD(+) + 3-Mercaptolactate  (intracellular)
   Genes: Geoth_3351
   KEGG R03104

7. 2-hydroxy-5-(methylthio)-3-oxopent-1-enyl phosphate phosphohydrolase, EC 3.1.3.77, 3.1.3.87
   H2O + 5-(methylsulfanyl)-2,3-dioxopentyl phosphate(2-) <=> H(+) + 1,2-dihydroxy-3-keto-5-methylthiopentene + phosphate  (intracellular)
   Genes: Geoth_2937 or MetaCyc_GHH3_2985_MONOMER
   KEGG R07394, R07395

8. 1,2-dihydroxy-5-(methylthio)pent-1-en-3-one:oxygen oxidoreductase (formate-forming), EC 1.13.11.54
   H(+) + 4-methylthio-2-oxobutanoate + formate <=> dioxygen + 1,2-dihydroxy-3-keto-5-methylthiopentene  (intracellular)
   Genes: Geoth_2935 or MetaCyc_GHH3_2983_MONOMER
   KEGG R07364

9. 1,2-dihydroxy-5-(methylthio)pent-1-en-3-one:oxygen oxidoreductase (formate- and CO-forming), EC 1.13.11.53
   H(+) + dioxygen + 1,2-dihydroxy-3-keto-5-methylthiopentene <=> H(+) + 3-(methylthio)propionate + carbon monoxide(1+) + formate  (intracellular)
   Genes: Geoth_2935
   KEGG R07363

10. L-Methionine:oxygen oxidoreductase (deaminating), EC 1.4.3.2
   H2O + dioxygen + L-methionine zwitterion <=> NH4(+) + hydrogen peroxide + 4-methylthio-2-oxobutanoate  (intracellular)
   Genes: Geoth_2939
   KEGG R00648

11. R07396, EC 2.6.1.2, 2.6.1.42, 2.6.1.5, 2.6.1.57, 2.6.1.6, 2.6.1.73
   4-methylthio-2-oxobutanoate + L-glutamate <=> 2-oxoglutarate + L-methionine zwitterion  (intracellular)
   Genes: Geoth_2939
   KEGG R07396

12. L-cysteate:2-oxoglutarate aminotransferase, EC 2.6.1.1
   2-oxoglutarate + L-cysteate(1-) <=> 3-sulfonatopyruvate(2-) + L-glutamate  (intracellular)
   Genes: Geoth_1498 or MetaCyc_GHH3_645_MONOMER or MetaCyc_GHH3_1535_MONOMER or MetaCyc_GHH3_2933_MONOMER
   KEGG R02433

13. 3-sulfino-L-alanine:2-oxoglutarate aminotransferase, EC 2.6.1.-, 2.6.1.1
   2-oxoglutarate + 3-sulfino-L-alanine <=> 3-sulfinyl-pyruvate + L-glutamate  (intracellular)
   Genes: Geoth_1498
   KEGG R02619

14. L-Cysteine:2-oxoglutarate aminotransferase, EC 2.6.1.1, 2.6.1.3
   2-oxoglutarate + L-cysteine zwitterion <=> 3-mercaptopyruvate + L-glutamate  (intracellular)
   Genes: Geoth_1498
   KEGG R00895

15. 3-Mercaptopyruvate:cyanide sulfurtransferase, EC 2.8.1.2
   pyruvate + trioxidosulfanidosulfate(1-) <=> 3-mercaptopyruvate + HSO(3)(-)  (intracellular)
   Genes: Geoth_1734
   KEGG R03105

16. L-cysteine:2-oxoglutarate aminotransferase, EC 2.6.1.1
   2-oxoglutarate + L-cysteine zwitterion <=> 3-mercaptopyruvate + glutamate(1-)  (intracellular)
   Genes: Geoth_1498
   KEGG R00896

17. O-acetyl-L-homoserine acetate-lyase (L-homocysteine forming), EC 2.5.1.49
   H(+) + thioredoxin + trioxidosulfanidosulfate(1-) + O-acetyl-L-homoserine zwitterion <=> homocysteine zwitterion + thioredoxin disulfide + acetate + HSO(3)(-)  (intracellular)
   Genes: Geoth_3010 or Geoth_3580
   KEGG R02026

18. O3-acetyl-L-serine:hydrogen-sulfide 2-amino-2-carboxyethyltransferase, EC 2.5.1.47, 2.5.1.49, 2.5.1.65, 4.2.99.8
   acetate + L-cysteine zwitterion <=> O-acetyl-L-serine zwitterion + hydrogen sulfide  (intracellular)
   Genes: Geoth_0088 or Geoth_1096 or Geoth_1705 or MetaCyc_GHH3_81_MONOMER or MetaCyc_GHH3_1133_MONOMER or MetaCyc_GHH3_1751_MONOMER or MetaCyc_GHH3_3653_MONOMER
   KEGG R00897

19. acetyl-CoA:L-serine O-acetyltransferase, EC 2.3.1.30
   CoA + O-acetyl-L-serine zwitterion <=> acetyl-CoA(4-) + L-serine  (intracellular)
   Genes: Geoth_0108 or MetaCyc_GHH3_115_MONOMER
   KEGG R00586

20. L-Serine hydro-lyase, EC 4.3.1.17
   2-aminoacrylic acid + H2O <=> L-serine  (intracellular)
   Genes: Geoth_0692 or Geoth_0693
   KEGG R00590

21. O3-Acetyl-L-serine acetate-lyase (adding hydrogen sulfide), EC 2.5.1.47, 2.5.1.48
   H(+) + S-sulfo-L-cysteine + acetate <=> trioxidosulfanidosulfate(1-) + O-acetyl-L-serine zwitterion  (intracellular)
   Genes: MetaCyc_GHH3_81_MONOMER or MetaCyc_GHH3_1133_MONOMER or MetaCyc_GHH3_1751_MONOMER or MetaCyc_GHH3_3653_MONOMER
   KEGG R03132

22. O4-succinyl-L-homoserine:hydrogen sulfide S-(3-amino-3-carboxypropyl)transferase, EC 2.5.1.-, 2.5.1.48, 4.2.99.9
   O-succinyl-L-homoserinate(1-) + hydrogen sulfide <=> homocysteine zwitterion + succinate(2-)  (intracellular)
   Genes: Geoth_3010
   KEGG R01288

23. 5-Methyltetrahydrofolate:L-homocysteine S-methyltransferase, EC 2.1.1.13, 2.1.1.14
   L-methionine zwitterion + (6S)-5,6,7,8-tetrahydrofolate <=> homocysteine zwitterion + 5-methyltetrahydrofolate(2-)  (intracellular)
   Genes: Geoth_3105 or Geoth_3104 or MetaCyc_GHH3_3153_MONOMER or MetaCyc_GHH3_3154_MONOMER
   KEGG R00946

24. L-cystathionine L-homocysteine-lyase (deaminating; pyruvate-forming), EC 4.4.1.8
   H2O + L-cystathionine dizwitterion <=> homocysteine zwitterion + NH4(+) + pyruvate  (intracellular)
   Genes: Geoth_0625 or Geoth_1097 or Geoth_3009 or MetaCyc_GHH3_642_MONOMER
   KEGG R01286

25. S-Adenosyl-L-methionine:L-homocysteine S-methyltransferase, EC 2.1.1.-, 2.1.1.10
   H(+) + S-adenosyl-L-homocysteine + L-methionine zwitterion <=> homocysteine zwitterion + S-adenosyl-L-methionine  (intracellular)
   Genes: Geoth_3104 or Geoth_3105
   KEGG R00650

26. S-adenosyl-L-methionine carboxy-lyase [(5-deoxy-5-adenosyl)(3-aminopropyl)methylsulfonium-forming], EC 4.1.1.50
   H(+) + S-adenosyl-L-methionine <=> CO(2) + S-adenosylmethioninaminium  (intracellular)
   Genes: Geoth_0911 or MetaCyc_GHH3_946_MONOMER
   KEGG R00178

27. S-adenosylmethioninamine:putrescine 3-aminopropyltransferase, EC 2.5.1.16
   H(+) + spermidine(3+) + 5'-S-methyl-5'-thioadenosine <=> putrescine + S-adenosylmethioninaminium  (intracellular)
   Genes: Geoth_2040 or Geoth_3851 or MetaCyc_GHH3_2088_MONOMER or MetaCyc_GHH3_3944_MONOMER
   KEGG R01920

28. S-adenosylmethioninamine:spermidine 3-aminopropyltransferase, EC 2.5.1.16, 2.5.1.22
   H(+) + 5'-S-methyl-5'-thioadenosine + spermine(4+) <=> spermidine(3+) + S-adenosylmethioninaminium  (intracellular)
   Genes: Geoth_2040 or Geoth_3851
   KEGG R02869

29. ATP:L-methionine S-adenosyltransferase, EC 2.5.1.6
   H2O + ATP + L-methionine zwitterion <=> diphosphate(3-) + S-adenosyl-L-methionine + phosphate  (intracellular)
   Genes: Geoth_0812 or MetaCyc_GHH3_847_MONOMER
   KEGG R00177

30. S-(5-deoxy-D-ribos-5-yl)-L-homocysteine homocysteine-lyase [(4S)-4,5-dihydroxypentan-2,3-dione-forming], EC 4.4.1.21
   homocysteine zwitterion + (S)-4,5-dihydroxypentane-2,3-dione <=> S-(5-deoxy-D-ribos-5-yl)-L-homocysteine zwitterion  (intracellular)
   Genes: Geoth_0734 or MetaCyc_GHH3_769_MONOMER
   KEGG R01291

31. S-Adenosyl-L-homocysteine homocysteinylribohydrolase, EC 3.2.2.9
   adenine + S-(5-deoxy-D-ribos-5-yl)-L-homocysteine zwitterion <=> S-adenosyl-L-homocysteine + H2O  (intracellular)
   Genes: Geoth_1095 or MetaCyc_GHH3_1132_MONOMER
   KEGG R00194

32. O-acetyl-L-homoserine:hydrogen sulfide S-(3-amino-3-carboxypropyl)transferase, EC 2.5.1.49, 4.2.99.10, 4.2.99.8
   O-acetyl-L-homoserine zwitterion + hydrogen sulfide <=> homocysteine zwitterion + acetate  (intracellular)
   Genes: Geoth_3580 or Geoth_3010
   KEGG R01287

33. O-Acetyl-L-homoserine succinate-lyase (adding cysteine), EC 2.5.1.48, 2.5.1.49, 4.2.99.9
   H(+) + acetate + L-cystathionine dizwitterion <=> L-cysteine zwitterion + O-acetyl-L-homoserine zwitterion  (intracellular)
   Genes: Geoth_3010
   KEGG R03217

34. L-Cysteine hydrogen-sulfide-lyase (deaminating; pyruvate-forming), EC 4.1.99.1, 4.4.1.1, 4.4.1.8
   H2O + L-cysteine zwitterion <=> H(+) + NH4(+) + pyruvate + hydrogen sulfide  (intracellular)
   Genes: Geoth_0625 or Geoth_1097 or Geoth_3009
   KEGG R00782

35. L-methionine methanethiol-lyase (deaminating;2-oxobutanoate-forming), EC 4.4.1.11
   H2O + L-methionine zwitterion <=> NH4(+) + 2-oxobutanoate + methanethiol  (intracellular)
   Genes: Geoth_0214 or Geoth_1557 or MetaCyc_GHH3_1603_MONOMER
   KEGG R00654

36. O-Succinyl-L-homoserine succinate-lyase (deaminating; 2-oxobutanoate-forming), EC 2.5.1.48, 4.2.99.9
   H(+) + H2O + O-succinyl-L-homoserinate(1-) <=> 2 H(+) + NH4(+) + 2-oxobutanoate + succinate(2-)  (intracellular)
   Genes: Geoth_3010
   KEGG R00999

37. L-Cystine L-Cysteine-lyase (deaminating), EC 4.4.1.1, 4.4.1.8
   H2O + L-cystine zwitterion <=> NH4(+) + pyruvate + 3-disulfanyl-L-alanine zwitterion  (intracellular)
   Genes: Geoth_0625 or Geoth_1097 or Geoth_3009
   KEGG R02408

38. O-Succinyl-L-homoserine succinate-lyase (adding cysteine), EC 2.5.1.48, 4.2.99.9
   H(+) + succinate(2-) + L-cystathionine dizwitterion <=> L-cysteine zwitterion + O-succinyl-L-homoserinate(1-)  (intracellular)
   Genes: Geoth_3010
   KEGG R03260

39. Trimethylaminoacetate:L-homosysteine S-methyltransferase, EC 2.1.1.5
   homocysteine zwitterion + betaine <=> N,N-dimethylglycine zwitterion + L-methionine zwitterion  (intracellular)
   Genes: Geoth_3104 or Geoth_3105
   KEGG R02821

40. 5-Methyltetrahydropteroyltri-L-glutamate:L-homocysteine S-methyltransferase, EC 2.1.1.14
   homocysteine zwitterion + 5-methyltetrahydropteroyltri-L-glutamate(4-) <=> tetrahydropteroyltri-L-glutamate(4-) + L-methionine zwitterion  (intracellular)
   Genes: Geoth_3104 or Geoth_3105
   KEGG R04405

41. S-methyl-5-thio-D-ribulose-1-phosphate hydro-lyase, EC 4.2.1.109
   H2O + 5-(methylsulfanyl)-2,3-dioxopentyl phosphate(2-) <=> S-methyl-5-thio-D-ribulose 1-phosphate(2-)  (intracellular)
   Genes: Geoth_2936 or MetaCyc_GHH3_2984_MONOMER
   KEGG R07392

42. 5-Methylthio-5-deoxy-D-ribose-1-phosphate ketol-isomerase, EC 5.3.1.23
   S-methyl-5-thio-alpha-D-ribose 1-phosphate(2-) <=> S-methyl-5-thio-D-ribulose 1-phosphate(2-)  (intracellular)
   Genes: Geoth_2942 or MetaCyc_GHH3_2990_MONOMER
   KEGG R04420

43. ATP:S5-methyl-5-thio-D-ribose 1-phosphotransferase, EC 2.7.1.100
   H(+) + S-methyl-5-thio-alpha-D-ribose 1-phosphate(2-) + ADP <=> ATP + 5-S-methyl-5-thio-alpha-D-ribofuranose  (intracellular)
   Genes: Geoth_2941 or MetaCyc_GHH3_2989_MONOMER
   KEGG R04143

44. Methylthioadenosine methylthioribohydrolase, EC 3.2.2.16, 3.2.2.9
   adenine + 5-S-methyl-5-thio-alpha-D-ribofuranose <=> 5'-S-methyl-5'-thioadenosine + H2O  (intracellular)
   Genes: Geoth_1095 or MetaCyc_GHH3_1132_MONOMER
   KEGG R01401

Genes: Geoth_0272, Geoth_0966, Geoth_2643, MetaCyc_GHH3_291_MONOMER, MetaCyc_GHH3_1001_MONOMER, MetaCyc_GHH3_2691_MONOMER, Geoth_2644, MetaCyc_GHH3_2692_MONOMER, Geoth_0599, MetaCyc_GHH3_616_MONOMER, Geoth_2939, Geoth_2937, MetaCyc_GHH3_2985_MONOMER, Geoth_2935, MetaCyc_GHH3_2983_MONOMER, Geoth_2936, MetaCyc_GHH3_2984_MONOMER, Geoth_2942, MetaCyc_GHH3_2990_MONOMER, Geoth_2941, MetaCyc_GHH3_2989_MONOMER, Geoth_1095, MetaCyc_GHH3_1132_MONOMER, Geoth_2040, Geoth_3851, MetaCyc_GHH3_2088_MONOMER, MetaCyc_GHH3_3944_MONOMER, Geoth_0911, MetaCyc_GHH3_946_MONOMER, Geoth_3105, Geoth_3104, MetaCyc_GHH3_3153_MONOMER, MetaCyc_GHH3_3154_MONOMER, Geoth_0625, Geoth_1097, Geoth_3009, MetaCyc_GHH3_642_MONOMER, Geoth_0812, MetaCyc_GHH3_847_MONOMER, Geoth_0734, MetaCyc_GHH3_769_MONOMER, Geoth_3010, Geoth_0214, Geoth_1557, MetaCyc_GHH3_1603_MONOMER, Geoth_0088, Geoth_1096, Geoth_1705, MetaCyc_GHH3_81_MONOMER, MetaCyc_GHH3_1133_MONOMER, MetaCyc_GHH3_1751_MONOMER, MetaCyc_GHH3_3653_MONOMER, Geoth_0108, MetaCyc_GHH3_115_MONOMER, Geoth_0692, Geoth_0693, Geoth_1498, MetaCyc_GHH3_645_MONOMER, MetaCyc_GHH3_1535_MONOMER, MetaCyc_GHH3_2933_MONOMER, Geoth_1734, Geoth_3351, Geoth_2155, Geoth_3580